One subsystem of P1_B3 (Mvgnu/glyclact), a genome-scale metabolic model of an organism or community that the file does not name: 3 reactions and 2 genes.
The model file names no subsystems; reactions are grouped by the subsystem or pathway that their identifiers have in BiGG, VMH, KEGG or MetaCyc, so a group may be only a fragment of its pathway.

1. L-2,3,4,5-tetrahydrodipicolinate N2-acetyltransferase, EC 2.3.1.-, 2.3.1.89
   Acetyl-CoA + H2O + 2,3,4,5-Tetrahydrodipicolinate <=> CoA + N-Acetyl-L-2-amino-6-oxopimelate  (cytosol)
   Genes: BBFJKGGH_04486

2. E N-acetyl-L,L-diaminopimelate aminotransferase, EC 2.6.1.-
   L-Glutamate + N-Acetyl-L-2-amino-6-oxopimelate <=> 2-Oxoglutarate + N6-Acetyl-LL-2,6-diaminoheptanedioate  (cytosol)

3. N-acetyl-L,L-diaminopimelate deacetylase, EC 3.5.1.47
   H2O + N6-Acetyl-LL-2,6-diaminoheptanedioate <=> LL-2,6-Diaminoheptanedioate + Acetate  (cytosol)
   Genes: BBFJKGGH_04943

Subsystem: Lysine biosynthesis